PHAs Metabolism in an organism or community that the file does not name
Subsystem of CC4414_CarveMe_Model (pramotec/GSMN_chlamy), a genome-scale metabolic model of an organism or community that the file does not name. It holds 55 reactions and 2 genes.
The model file names no subsystems; reactions are grouped by the subsystem or pathway that their identifiers have in BiGG, VMH, KEGG or MetaCyc, so a group may be only a fragment of its pathway.

reaction | equation | compartment | EC | gene rule | PMID
R 3 Hydroxyacid Acyl CoA Synthetase  C121 | 3 Hydroxydodecanoic 5 en acid + ATP + Coenzyme A => (R)-Hydroxydodecanoyl-5-en-CoA + AMP + Diphosphate | cytosol | - | g18589_t1 or g5658_t1 | -
3 hydroxyacyl Coa dehydratase   3R  3 hydroxy  5Z  dodedecenyl CoA | (R)-Hydroxydodecanoyl-5-en-CoA <=> Trans cis dodedeca 2 5 dienoyl CoA + H2O | cytosol | - | - | -
R 3 Hydroxyacid Acyl CoA Synthetase  C121d6 | 3 Hydroxydodecanoic 6 en acid + ATP + Coenzyme A => 3 hydroxy 6Z dodedecenyl CoA + AMP + Diphosphate | cytosol | - | g18589_t1 or g5658_t1 | -
R  Hydroxyacyl CoANADP oxidoreductase | 3 oxo 6Z dodedecenyl CoA + H+ + Nicotinamide adenine dinucleotide phosphate - reduced <=> 3 hydroxy 6Z dodedecenyl CoA + Nicotinamide adenine dinucleotide phosphate | cytosol | - | - | -
R 3 Hydroxyacid Acyl CoA Synthetase  C141 | 3 hydroxy cis myristol 7 en + ATP + Coenzyme A => (R)-3-hydroxy-cis-myristol-7-eoyl-CoA + AMP + Diphosphate | cytosol | - | g18589_t1 or g5658_t1 | -
R  Hydroxyacyl CoANADP oxidoreductase | 3 oxo 7Z tetradecenyl CoA + H+ + Nicotinamide adenine dinucleotide phosphate - reduced <=> (R)-3-hydroxy-cis-myristol-7-eoyl-CoA + Nicotinamide adenine dinucleotide phosphate | cytosol | - | - | -
R 3 Hydroxyacid Acyl CoA Synthetase  C40 | ATP + (R)-3-Hydroxybutanoate + Coenzyme A => (R)-3-Hydroxybutyryl-CoA + AMP + Diphosphate | cytosol | - | g18589_t1 or g5658_t1 | -
R 3 Hydroxyacid Acyl CoA Synthetase  C70 | 3 hydroxyheptanoic acid + ATP + Coenzyme A => 3 Hydroxyheptanoyl CoA + AMP + Diphosphate | cytosol | - | g18589_t1 or g5658_t1 | -
3R  3 Hydroxyacyl CoANADP oxidoreductase | 3 oxoheptanoyl CoA + H+ + Nicotinamide adenine dinucleotide phosphate - reduced <=> 3 Hydroxyheptanoyl CoA + Nicotinamide adenine dinucleotide phosphate | cytosol | - | - | -
R 3 Hydroxyacid Acyl CoA Synthetase  C90 | 3 hydroxynonanoic acid + ATP + Coenzyme A => 3 Hydroxynonanoyl CoA + AMP + Diphosphate | cytosol | - | g18589_t1 or g5658_t1 | -
3 hydroxyacyl Coa dehydratase   3R  3 hydroxynonanoyl CoA | 3 Hydroxynonanoyl CoA <=> H2O + Nona 2 enoyl CoA | cytosol | - | - | -
R 3 Hydroxyacid Acyl CoA Synthetase  Phenyl C70 | 3 Hydroxy 7 phenylheptanoic acid + ATP + Coenzyme A => 3 Hydroxyphenylheptanoyl CoA + AMP + Diphosphate | cytosol | - | g18589_t1 | -
R  Hydroxyacyl CoANADP oxidoreductase | 3 Oxophenylheptanoyl CoA + H+ + Nicotinamide adenine dinucleotide phosphate - reduced <=> 3 Hydroxyphenylheptanoyl CoA + Nicotinamide adenine dinucleotide phosphate | cytosol | - | - | -
R 3 Hydroxyacid Acyl CoA Synthetase  Acetylthio C60 | 3 Hydroxy 6acetylthiohexanoic acid + ATP + Coenzyme A => 3 Hydroxy 6 acetylthiohexanoyl CoA + AMP + Diphosphate | cytosol | - | g18589_t1 | -
3 hydroxyacyl Coa dehydratase   3R  3 hydroxy 6 acetylthiohexanoyl CoA | 3 Hydroxy 6 acetylthiohexanoyl CoA <=> 6 acetylthiohex 2 enoyl CoA + H2O | cytosol | - | - | -
3 Hydroxy 4 Acetylthiobutanoyl CoA Hydrolase | 3 Hydroxy 4 acetylthiobutanyl CoA + H2O => 3 Hydroxy 4 acetylthiobutanoic acid + Coenzyme A + H+ | cytosol | - | - | -
3R  3 Hydroxyacyl CoANADP oxidoreductase | 3 oxo 4Z decenoyl CoA + H+ + Nicotinamide adenine dinucleotide phosphate - reduced <=> 3 Hydroxy 4Z decenoyl CoA + Nicotinamide adenine dinucleotide phosphate | cytosol | - | - | -
3 hydroxyacyl Coa dehydratase   R  3 hydroxy  4Z  decenyl CoA | 3 Hydroxy 4Z decenoyl CoA <=> 2 trans 4 cis decadienoyl CoA + H2O | cytosol | - | - | -
R hydroxy phenyl acyl CoA thioesterase  C101 | 3 Hydroxy 4Z decenoyl CoA + H2O => 3 Hydroxy 4Z decenic acid + Coenzyme A + H+ | cytosol | - | - | -
R 3 Hydroxyacid Acyl CoA Synthetase  C101 | 3 Hydroxy 4Z decenic acid + ATP + Coenzyme A => 3 Hydroxy 4Z decenoyl CoA + AMP + Diphosphate | cytosol | - | g18589_t1 or g5658_t1 | -
R  Hydroxyacyl CoANADP oxidoreductase | 3 Oxophenyldecanoyl CoA + H+ + Nicotinamide adenine dinucleotide phosphate - reduced <=> 3 Hydroxyphenyldecanoyl CoA + Nicotinamide adenine dinucleotide phosphate | cytosol | - | - | -
3 hydroxyacyl Coa dehydratase   3R  3 hydroxyphenyldecanoyl CoA | 3 Hydroxyphenyldecanoyl CoA <=> H2O + Phenyl deca 2 enoyl CoA | cytosol | - | - | -
R hydroxy phenyl acyl CoA thioesterase  Phenyl C100 | 3 Hydroxyphenyldecanoyl CoA + H2O => 3 Hydroxy 10 phenyldecanoic acid + Coenzyme A + H+ | cytosol | - | - | -
R 3 Hydroxyacid Acyl CoA Synthetase  Phenyl C100 | 3 Hydroxy 10 phenyldecanoic acid + ATP + Coenzyme A => 3 Hydroxyphenyldecanoyl CoA + AMP + Diphosphate | cytosol | - | g18589_t1 | -
R  Hydroxyacyl CoANADP oxidoreductase | 3 Oxophenylbutanoyl CoA + H+ + Nicotinamide adenine dinucleotide phosphate - reduced <=> 3 Hydroxyphenylbutanoyl CoA + Nicotinamide adenine dinucleotide phosphate | cytosol | - | - | -
3 hydroxyacyl Coa dehydratase   3R  3 hydroxyphenylbutanoyl CoA | 3 Hydroxyphenylbutanoyl CoA <=> H2O + 4 Phenyl but 2 enoyl CoA | cytosol | - | - | -
R  Hydroxyacyl CoANADP oxidoreductase | 3 Oxophenylpentanoyl CoA + H+ + Nicotinamide adenine dinucleotide phosphate - reduced <=> 3 Hydroxyphenylpentanoyl CoA + Nicotinamide adenine dinucleotide phosphate | cytosol | - | - | -
3 hydroxyacyl Coa dehydratase   3R  3 hydroxyphenylpentanoyl CoA | 3 Hydroxyphenylpentanoyl CoA <=> H2O + Phenyl pent 2 enoyl CoA | cytosol | - | - | -
R hydroxy phenyl acyl CoA thioesterase  Phenyl C50 | 3 Hydroxyphenylpentanoyl CoA + H2O => 3 Hydroxy 5 phenylpentanoic acic + Coenzyme A + H+ | cytosol | - | - | -
R  Hydroxyacyl CoANADP oxidoreductase | 3 Oxophenylhexanoyl CoA + H+ + Nicotinamide adenine dinucleotide phosphate - reduced <=> 3 Hydroxyphenylhexanoyl CoA + Nicotinamide adenine dinucleotide phosphate | cytosol | - | - | -
3 hydroxyacyl Coa dehydratase   3R  3 hydroxyphenylhexanoyl CoA | 3 Hydroxyphenylhexanoyl CoA <=> H2O + Phenyl hexa 2 enoyl CoA | cytosol | - | - | -
R  Hydroxyacyl CoANADP oxidoreductase | 3 Oxophenyloctanoyl CoA + H+ + Nicotinamide adenine dinucleotide phosphate - reduced <=> 3 Hydroxyphenyloctanoyl CoA + Nicotinamide adenine dinucleotide phosphate | cytosol | - | - | -
3 hydroxyacyl Coa dehydratase   3R  3 hydroxyphenyloctanoyl CoA | 3 Hydroxyphenyloctanoyl CoA <=> H2O + Phenyl octa 2 enoyl CoA | cytosol | - | - | -
R  Hydroxyacyl CoANADP oxidoreductase | 3 Oxophenylnonanoyl CoA + H+ + Nicotinamide adenine dinucleotide phosphate - reduced <=> 3 Hydroxyphenylnonanoyl CoA + Nicotinamide adenine dinucleotide phosphate | cytosol | - | - | -
3 hydroxyacyl Coa dehydratase   3R  3 hydroxyphenylnonanoyl CoA | 3 Hydroxyphenylnonanoyl CoA <=> H2O + Phenyl nona 2 enoyl CoA | cytosol | - | - | -
R hydroxy phenyl acyl CoA thioesterase  Phenyl C90 | 3 Hydroxyphenylnonanoyl CoA + H2O => 3 Hydroxy 9 phenylnonanoic acid + Coenzyme A + H+ | cytosol | - | - | -
R 3 Hydroxyacid Acyl CoA Synthetase  Phenyl C90 | 3 Hydroxy 9 phenylnonanoic acid + ATP + Coenzyme A => 3 Hydroxyphenylnonanoyl CoA + AMP + Diphosphate | cytosol | - | g18589_t1 | -
R 3 Hydroxyacid Acyl CoA Synthetase  C100 | 3 hydroxydecanoic acid + ATP + Coenzyme A => (R)-Hydroxydecanoyl-CoA + AMP + Diphosphate | cytosol | - | g18589_t1 or g5658_t1 | -
R hydroxy acyl CoA thioesterase  C100 | (R)-Hydroxydecanoyl-CoA + H2O => 3 hydroxydecanoic acid + Coenzyme A + H+ | cytosol | - | - | -
R 3 Hydroxyacid Acyl CoA Synthetase  C120 | 3 Hydroxydodecanoic acid + ATP + Coenzyme A => (R)-3-Hydroxydodecanoyl-CoA + AMP + Diphosphate | cytosol | - | g18589_t1 or g5658_t1 | -
R hydroxy acyl CoA thioesterase  C120 | (R)-3-Hydroxydodecanoyl-CoA + H2O => 3 Hydroxydodecanoic acid + Coenzyme A + H+ | cytosol | - | - | -
R 3 Hydroxyacid Acyl CoA Synthetase  C140 | 3 Hydroxytetradecanoic acid + ATP + Coenzyme A => (R)-3-hydroxytetradecanoyl-coa + AMP + Diphosphate | cytosol | - | g18589_t1 or g5658_t1 | -
R hydroxy acyl CoA thioesterase  C140 | (R)-3-hydroxytetradecanoyl-coa + H2O => 3 Hydroxytetradecanoic acid + Coenzyme A + H+ | cytosol | - | - | -
R 3 Hydroxyacid Acyl CoA Synthetase  C141 | 3 hydroxy 5Z tetradecenic acid + ATP + Coenzyme A => 3 hydroxy 5Z tetradecenyl CoA + AMP + Diphosphate | cytosol | - | g18589_t1 or g5658_t1 | -
R hydroxy acyl CoA thioesterase  C141 | 3 hydroxy 5Z tetradecenyl CoA + H2O => 3 hydroxy 5Z tetradecenic acid + Coenzyme A + H+ | cytosol | - | - | -
R 3 Hydroxyacid Acyl CoA Synthetase  C160 | 3 Hydroxyhexadecanoic acid + ATP + Coenzyme A => 3 Hydroxyhexadecanoyl CoA + AMP + Diphosphate | cytosol | - | g18589_t1 or g5658_t1 | -
R hydroxy acyl CoA thioesterase  C160 | 3 Hydroxyhexadecanoyl CoA + H2O => 3 Hydroxyhexadecanoic acid + Coenzyme A + H+ | cytosol | - | - | -
R 3 Hydroxyacid Acyl CoA Synthetase  C50 | 3 Hydroxypentanoic acid + ATP + Coenzyme A => 3 Hydroxpypentoyl CoA + AMP + Diphosphate | cytosol | - | g18589_t1 or g5658_t1 | -
R hydroxy acyl CoA thioesterase  C50 | 3 Hydroxpypentoyl CoA + H2O => 3 Hydroxypentanoic acid + Coenzyme A + H+ | cytosol | - | - | -
R 3 Hydroxyacid Acyl CoA Synthetase  C60 | 3 hydroxyhexanoic acid + ATP + Coenzyme A => (R)-Hydroxyhexanoyl-CoA + AMP + Diphosphate | cytosol | - | g18589_t1 or g5658_t1 | -
R hydroxy acyl CoA thioesterase  C60 | (R)-Hydroxyhexanoyl-CoA + H2O => 3 hydroxyhexanoic acid + Coenzyme A + H+ | cytosol | - | - | -
R 3 Hydroxyacid Acyl CoA Synthetase  C80 | 3 hydroxyoctanoic acid + ATP + Coenzyme A => (R)-Hydroxyoctanoyl-CoA + AMP + Diphosphate | cytosol | - | g18589_t1 or g5658_t1 | -
R hydroxy acyl CoA thioesterase  C80 | (R)-Hydroxyoctanoyl-CoA + H2O => 3 hydroxyoctanoic acid + Coenzyme A + H+ | cytosol | - | - | -
R 3 Hydroxyacid Acyl CoA Synthetase  Acetylthio C40 | 3 Hydroxy 4 acetylthiobutanoic acid + ATP + Coenzyme A => 3 Hydroxy 4 acetylthiobutanyl CoA + AMP + Diphosphate | cytosol | - | g18589_t1 | -
R hydroxy acetylthio acyl CoA thioesterase  Acetylthio C40 | 3 Hydroxy 4 acetylthiobutanyl CoA + H2O => 3 Hydroxy 4 acetylthiobutanoic acid + Coenzyme A + H+ | cytosol | - | - | -

Genes: g18589_t1, g5658_t1